One subsystem of Alcanivorax-pacificus (paromita98/RECONSTRUCTION-OF-GENOME-SCALE-METABOLIC-MODEL), a genome-scale metabolic model of Isoalcanivorax pacificus: 19 reactions and 4 genes.

1. ATP:L-homoserine O-phosphotransferase, EC 2.7.1.39
   ATP + L-Homoserine → H+ + ADP + O-Phospho-L-homoserine  (cytosol)

2. O-phosphorylhomoserine:selenocysteine Se-(3-amino-3-carboxypropyl)transferase, EC 2.5.1.48
   O-Phospho-L-homoserine + Selenocysteine → Phosphate + Selenocystathionine  (cytosol)

3. Selenocystathionine L-homocysteine-lyase (deaminating), EC 4.4.1.13, 4.4.1.6, 4.4.1.8
   H2O + Selenocystathionine → NH3 + Pyruvate + Selenohomocysteine  (cytosol)

4. L-Cystine L-Cysteine-lyase (deaminating), EC 4.4.1.1, 4.2.1.15
   H2O + L-Cystine ⇌ NH3 + Pyruvate + Thiocysteine  (cytosol)
   Genes: NZ_CP004387_1_1842771_1843877 or NZ_CP004387_1_3872902_3871640

5. 5-methyltetrahydropteroyltri-L-glutamate:L-selenohomocysteine Se-methyltransferase, EC 2.1.1.14
   5-Methyltetrahydropteroyltri-L-glutamate + Selenohomocysteine ⇌ Tetrahydropteroyltri-L-glutamate + Selenomethionine  (cytosol)
   Genes: NZ_CP004387_1_1457888_1455609 or NZ_CP004387_1_2038803_2035222

6. O-Acetylhomoserine succinate-lyase (adding cysteine), EC 2.5.1.48
   Selenocysteine + O-Acetylhomoserine ⇌ H+ + Acetate + Selenocystathionine  (cytosol)

7. O-Acetyl-L-homoserine succinate-lyase (adding cysteine), EC 2.5.1.48
   O-Acetyl-L-homoserine + L-Cysteine ⇌ H+ + Acetate + Cystathionine  (cytosol)

8. Cystathionine L-homocysteine-lyase (deaminating), EC 4.4.1.13, 4.4.1.6, 4.4.1.8
   H2O + Cystathionine → NH3 + Pyruvate + Homocysteine  (cytosol)

9. 5-Methyltetrahydropteroyltri-L-glutamate:L-homocysteine S-methyltransferase, EC 2.1.1.14
   Homocysteine + 5-Methyltetrahydropteroyltri-L-glutamate → L-Methionine + Tetrahydropteroyltri-L-glutamate  (cytosol)
   Genes: NZ_CP004387_1_1457888_1455609

10. O4-succinyl-L-homoserine:hydrogen sulfide S-(3-amino-3-carboxypropyl)transferase, EC 2.5.1.48
   H2S + O-Succinyl-L-homoserine ⇌ Succinate + Homocysteine  (cytosol)

11. O-Succinyl-L-homoserine succinate-lyase (adding cysteine), EC 2.5.1.48
   H+ + Succinate + Cystathionine ⇌ L-Cysteine + O-Succinyl-L-homoserine  (cytosol)

12. L-Cysteine hydrogen-sulfide-lyase (deaminating; pyruvate-forming), EC 4.4.1.1, 4.2.1.15
   H2O + L-Cysteine → H+ + NH3 + Pyruvate + H2S  (cytosol)
   Genes: NZ_CP004387_1_1842771_1843877 or NZ_CP004387_1_3872902_3871640

13. O-Succinyl-L-homoserine succinate-lyase (adding cysteine), EC 2.5.1.48
   L-Cysteine + O-Succinyl-L-homoserine ⇌ H+ + Succinate + (2R)-2-azaniumyl-4-{[(2R)-2-azaniumyl-2-carboxylatoethyl]sulfanyl}butanoate  (cytosol)

14. O4-succinyl-L-homoserine:L-selenocysteine Se-(3-amino-3-carboxypropyl)transferase, EC 2.5.1.48
   Selenocysteine + O-Succinylhomoserine ⇌ H+ + Succinate + Selenocystathionine  (cytosol)

15. O-phosphorylhomoserine:selenocysteine Se-(3-amino-3-carboxypropyl)transferase, EC 2.5.1.48
   Selenocysteine + O-Phosphorylhomoserine ⇌ Phosphate + H+ + Selenocystathionine  (cytosol)

16. L-cystathionine L-homocysteine-lyase (deaminating; pyruvate-forming), EC 4.4.1.13, 4.4.1.6, 4.4.1.8
   H2O + (2R)-2-azaniumyl-4-{[(2R)-2-azaniumyl-2-carboxylatoethyl]sulfanyl}butanoate → NH3 + Pyruvate + Homocysteine  (cytosol)

17. O-succinylhomoserine lyase (methanethiol), EC 2.5.1.48
   MTTL + O-Succinyl-L-homoserine → H+ + L-Methionine + Succinate  (cytosol)

18. S-Alkyl-L-cysteine alkylthiol-lyase (deaminating), EC 4.4.1.13, 4.4.1.6, 4.4.1.8
   H2O + H+ + S-Alkyl-L-cysteine → NH3 + Pyruvate + Alkyl thiol  (cytosol)

19. RS-CH2-CH(NH3+)COO- thiol-lyase (deaminating), EC 4.4.1.13, 4.4.1.6, 4.4.1.8
   H2O + H+ + S-Aryl-L-cysteine → NH3 + Pyruvate + RSH  (cytosol)

Genes: NZ_CP004387_1_1842771_1843877, NZ_CP004387_1_3872902_3871640, NZ_CP004387_1_1457888_1455609, NZ_CP004387_1_2038803_2035222

Subsystem: L-methionine biosynthesis II (plants)